One subsystem of Context-specific HBEC model from Recon3D via FASTCORE (MSBIDynamics/HMPV-Host-VBOF), a genome-scale metabolic model of Homo sapiens: 1 reaction.
The model file names no subsystems; reactions are grouped by the subsystem or pathway that their identifiers have in BiGG, VMH, KEGG or MetaCyc, so a group may be only a fragment of its pathway.

Boundary reactions, extracellular space, leaves the system: Glycerol.

Subsystem: glycerol degradation I